One subsystem of Male whole body metabolic reconstruction, Harvey. (Digital-Metabolic-Twin-Centre/gpuGEM), a genome-scale metabolic model of Homo sapiens: 47122 reactions and 439 genes (part 158 of 230).
The model file names no subsystems; reactions are grouped by the subsystem or pathway that their identifiers have in BiGG, VMH, KEGG or MetaCyc, so a group may be only a fragment of its pathway.

reaction | equation | compartment | EC | gene rule | PMID
Monocyte_ATPasel | Monocyte_h2o [cytosol] + Monocyte_atp [cytosol] → Monocyte_adp [cytosol] + Monocyte_pi [cytosol] + Monocyte_h [compartment l] | several | - | ((ATP6V0A4 and ATP6V0B and ATP6V0C and ATP6V0E1 and ATP6V0D2) or (ATP6V0A4 and ATP6V0B and ATP6V0C and ATP6V0E1 and ATP6V0D1) or (ATP6V0B and ATP6V0C and ATP6V0E1 and ATP6V0A1 and ATP6V0D2) or (ATP6V0B and ATP6V0C and ATP6V0E1 and ATP6V0A1 and ATP6V0D1) or (ATP6V0B and ATP6V0C and ATP6V0E1 and ATP6V0A4 and ATP6V0D2) or (ATP6V0B and ATP6V0C and ATP6V0E1 and TCIRG1 and ATP6V0D1) or (ATP6V0B and ATP6V0C and ATP6V0E1 and ATP6V0D2 and ATP6V0A4) or (ATP6V0B and ATP6V0C and ATP6V0E1 and ATP6V0D1 and ATP6V0A2) or (ATP6V0B and ATP6V0C and ATP6V0E1 and TCIRG1 and ATP6V0D2) or (ATP6V0B and ATP6V0C and ATP6V0E1 and ATP6V0A4 and ATP6V0D1) or (ATP6V0B and ATP6V0C and ATP6V0E1 and ATP6V0D2 and ATP6V0A2) or (ATP6V0B and ATP6V0C and ATP6V0E1 and ATP6V0D1 and ATP6V0A4) or (ATP6V0B and ATP6V0C and ATP6V0E1 and TCIRG1 and ATP6V0D2) or (ATP6V0B and ATP6V0C and ATP6V0E1 and TCIRG1 and ATP6V0D1)) and ((ATP6V1D and ATP6V1F and ATP6V1E1 and ATP6V1C2 and ATP6V1A and ATP6V1H and ATP6V1G1 and ATP6V1B2) or (ATP6V1D and ATP6V1F and ATP6V1G3 and ATP6V1C2 and ATP6V1B1 and ATP6V1E2 and ATP6V1H and ATP6V1A) or (ATP6V1D and ATP6V1H and ATP6V1F and ATP6V1G2 and ATP6V1E2 and ATP6V1A and ATP6V1B2 and ATP6V1C1) or (ATP6V1D and ATP6V1F and ATP6V1C2 and ATP6V1G2 and ATP6V1A and ATP6V1E2 and ATP6V1H and ATP6V1B2) or (ATP6V1D and ATP6V1F and ATP6V1G2 and ATP6V1H and ATP6V1E1 and ATP6V1C1 and ATP6V1A and ATP6V1B2) or (ATP6V1D and ATP6V1H and ATP6V1F and ATP6V1G2 and ATP6V1E1 and ATP6V1A and ATP6V1C1 and ATP6V1B2) or (ATP6V1D and ATP6V1H and ATP6V1F and ATP6V1G3 and ATP6V1E1 and ATP6V1B1 and ATP6V1A and ATP6V1C1) or (ATP6V1D and ATP6V1F and ATP6V1C2 and ATP6V1E2 and ATP6V1G3 and ATP6V1H and ATP6V1A and ATP6V1B2) or (ATP6V1D and ATP6V1F and ATP6V1G3 and ATP6V1E1 and ATP6V1B1 and ATP6V1A and ATP6V1H and ATP6V1C1) or (ATP6V1D and ATP6V1F and ATP6V1H and ATP6V1E1 and ATP6V1C2 and ATP6V1G2 and ATP6V1B1 and ATP6V1A) or (ATP6V1D and ATP6V1F and ATP6V1G2 and ATP6V1C1 and ATP6V1A and ATP6V1E2 and ATP6V1H and ATP6V1B2) or (ATP6V1D and ATP6V1H and ATP6V1F and ATP6V1A and ATP6V1E2 and ATP6V1G1 and ATP6V1C1 and ATP6V1B2) or (ATP6V1D and ATP6V1H and ATP6V1F and ATP6V1G2 and ATP6V1C2 and ATP6V1B1 and ATP6V1E2 and ATP6V1A) or (ATP6V1D and ATP6V1F and ATP6V1G2 and ATP6V1B1 and ATP6V1E1 and ATP6V1C1 and ATP6V1A and ATP6V1H) or (ATP6V1D and ATP6V1F and ATP6V1E2 and ATP6V1G3 and ATP6V1H and ATP6V1A and ATP6V1B2 and ATP6V1C1) or (ATP6V1D and ATP6V1H and ATP6V1F and ATP6V1G2 and ATP6V1E2 and ATP6V1C1 and ATP6V1A and ATP6V1B2) or (ATP6V1D and ATP6V1F and ATP6V1H and ATP6V1E1 and ATP6V1B1 and ATP6V1A and ATP6V1G3 and ATP6V1C1) or (ATP6V1D and ATP6V1H and ATP6V1F and ATP6V1G2 and ATP6V1E1 and ATP6V1C1 and ATP6V1B1 and ATP6V1A) or (ATP6V1D and ATP6V1F and ATP6V1E1 and ATP6V1A and ATP6V1H and ATP6V1G3 and ATP6V1C1 and ATP6V1B2) or (ATP6V1D and ATP6V1H and ATP6V1F and ATP6V1G2 and ATP6V1B1 and ATP6V1E2 and ATP6V1C1 and ATP6V1A) or (ATP6V1D and ATP6V1F and ATP6V1G2 and ATP6V1E2 and ATP6V1H and ATP6V1A and ATP6V1B2 and ATP6V1C1) or (ATP6V1D and ATP6V1H and ATP6V1F and ATP6V1B1 and ATP6V1A and ATP6V1E2 and ATP6V1G1 and ATP6V1C1) or (ATP6V1D and ATP6V1H and ATP6V1F and ATP6V1G2 and ATP6V1B1 and ATP6V1E2 and ATP6V1C1 and ATP6V1A) or (ATP6V1D and ATP6V1F and ATP6V1G3 and ATP6V1C2 and ATP6V1B1 and ATP6V1A and ATP6V1E2 and ATP6V1H) or (ATP6V1D and ATP6V1F and ATP6V1C2 and ATP6V1B1 and ATP6V1E2 and ATP6V1G3 and ATP6V1H and ATP6V1A) or (ATP6V1D and ATP6V1F and ATP6V1G2 and ATP6V1B1 and ATP6V1H and ATP6V1E1 and ATP6V1A and ATP6V1C1) or (ATP6V1D and ATP6V1H and ATP6V1F and ATP6V1G3 and ATP6V1E1 and ATP6V1C1 and ATP6V1A and ATP6V1B2) or (ATP6V1D and ATP6V1H and ATP6V1F and ATP6V1G3 and ATP6V1E2 and ATP6V1A and ATP6V1B2 and ATP6V1C1) or (ATP6V1D and ATP6V1F and ATP6V1G3 and ATP6V1E1 and ATP6V1A and ATP6V1H and ATP6V1C1 and ATP6V1B2) or (ATP6V1D and ATP6V1H and ATP6V1F and ATP6V1B1 and ATP6V1E2 and ATP6V1G3 and ATP6V1C1 and ATP6V1A) or (ATP6V1D and ATP6V1F and ATP6V1E2 and ATP6V1G3 and ATP6V1H and ATP6V1C1 and ATP6V1A and ATP6V1B2) or (ATP6V1D and ATP6V1F and ATP6V1C2 and ATP6V1G2 and ATP6V1B1 and ATP6V1E2 and ATP6V1H and ATP6V1A) or (ATP6V1D and ATP6V1H and ATP6V1F and ATP6V1G3 and ATP6V1E1 and ATP6V1C2 and ATP6V1A and ATP6V1B2) or (ATP6V1D and ATP6V1H and ATP6V1F and ATP6V1C2 and ATP6V1A and ATP6V1E2 and ATP6V1G1 and ATP6V1B2) or (ATP6V1D and ATP6V1F and ATP6V1C1 and ATP6V1G2 and ATP6V1A and ATP6V1E2 and ATP6V1H and ATP6V1B2) or (ATP6V1D and ATP6V1F and ATP6V1G3 and ATP6V1B1 and ATP6V1E2 and ATP6V1H and ATP6V1C1 and ATP6V1A) or (ATP6V1D and ATP6V1H and ATP6V1F and ATP6V1E1 and ATP6V1G2 and ATP6V1B1 and ATP6V1A and ATP6V1C1) or (ATP6V1D and ATP6V1F and ATP6V1H and ATP6V1G3 and ATP6V1E1 and ATP6V1C2 and ATP6V1A and ATP6V1B2) or (ATP6V1D and ATP6V1H and ATP6V1F and ATP6V1E1 and ATP6V1C1 and ATP6V1A and ATP6V1G3 and ATP6V1B2) or (ATP6V1D and ATP6V1H and ATP6V1F and ATP6V1G2 and ATP6V1E2 and ATP6V1C1 and ATP6V1A and ATP6V1B2) or (ATP6V1D and ATP6V1F and ATP6V1G2 and ATP6V1H and ATP6V1E1 and ATP6V1A and ATP6V1B2 and ATP6V1C1) or (ATP6V1D and ATP6V1F and ATP6V1G2 and ATP6V1E1 and ATP6V1C1 and ATP6V1A and ATP6V1H and ATP6V1B2) or (ATP6V1D and ATP6V1F and ATP6V1G2 and ATP6V1E2 and ATP6V1H and ATP6V1A and ATP6V1B2 and ATP6V1C1) or (ATP6V1D and ATP6V1F and ATP6V1G3 and ATP6V1E1 and ATP6V1C1 and ATP6V1A and ATP6V1H and ATP6V1B2) or (ATP6V1D and ATP6V1F and ATP6V1G3 and ATP6V1E2 and ATP6V1H and ATP6V1C1 and ATP6V1A and ATP6V1B2) or (ATP6V1D and ATP6V1F and ATP6V1E1 and ATP6V1C1 and ATP6V1A and ATP6V1H and ATP6V1G1 and ATP6V1B2) or (ATP6V1D and ATP6V1F and ATP6V1G2 and ATP6V1B1 and ATP6V1H and ATP6V1E1 and ATP6V1C1 and ATP6V1A) or (ATP6V1D and ATP6V1F and ATP6V1E1 and ATP6V1C2 and ATP6V1A and ATP6V1H and ATP6V1G3 and ATP6V1B2) or (ATP6V1D and ATP6V1H and ATP6V1F and ATP6V1E1 and ATP6V1C2 and ATP6V1A and ATP6V1G1 and ATP6V1B2) or (ATP6V1D and ATP6V1F and ATP6V1G3 and ATP6V1B1 and ATP6V1E2 and ATP6V1H and ATP6V1A and ATP6V1C1) or (ATP6V1D and ATP6V1F and ATP6V1H and ATP6V1G3 and ATP6V1E1 and ATP6V1B1 and ATP6V1A and ATP6V1C1) or (ATP6V1D and ATP6V1F and ATP6V1H and ATP6V1E1 and ATP6V1A and ATP6V1G3 and ATP6V1C1 and ATP6V1B2) or (ATP6V1D and ATP6V1F and ATP6V1A and ATP6V1E2 and ATP6V1H and ATP6V1G1 and ATP6V1C1 and ATP6V1B2) or (ATP6V1D and ATP6V1F and ATP6V1G2 and ATP6V1B1 and ATP6V1E2 and ATP6V1H and ATP6V1C1 and ATP6V1A) or (ATP6V1D and ATP6V1F and ATP6V1H and ATP6V1G3 and ATP6V1E1 and ATP6V1C1 and ATP6V1B1 and ATP6V1A) or (ATP6V1D and ATP6V1H and ATP6V1F and ATP6V1E1 and ATP6V1C2 and ATP6V1G2 and ATP6V1A and ATP6V1B2) or (ATP6V1D and ATP6V1F and ATP6V1G2 and ATP6V1B1 and ATP6V1H and ATP6V1E1 and ATP6V1A and ATP6V1C1) or (ATP6V1D and ATP6V1F and ATP6V1C2 and ATP6V1A and ATP6V1E2 and ATP6V1H and ATP6V1G1 and ATP6V1B2) or (ATP6V1D and ATP6V1H and ATP6V1F and ATP6V1E1 and ATP6V1C1 and ATP6V1A and ATP6V1G1 and ATP6V1B2) or (ATP6V1D and ATP6V1H and ATP6V1F and ATP6V1B1 and ATP6V1G3 and ATP6V1E1 and ATP6V1C1 and ATP6V1A) or (ATP6V1D and ATP6V1H and ATP6V1F and ATP6V1C1 and ATP6V1B1 and ATP6V1A and ATP6V1E2 and ATP6V1G1) or (ATP6V1D and ATP6V1F and ATP6V1E1 and ATP6V1C2 and ATP6V1B1 and ATP6V1A and ATP6V1H and ATP6V1G3) or (ATP6V1D and ATP6V1H and ATP6V1F and ATP6V1G2 and ATP6V1B1 and ATP6V1E2 and ATP6V1A and ATP6V1C1) or (ATP6V1D and ATP6V1H and ATP6V1F and ATP6V1C2 and ATP6V1B1 and ATP6V1A and ATP6V1E2 and ATP6V1G1) or (ATP6V1D and ATP6V1F and ATP6V1H and ATP6V1E1 and ATP6V1C2 and ATP6V1A and ATP6V1G3 and ATP6V1B2) or (ATP6V1D and ATP6V1F and ATP6V1C2 and ATP6V1A and ATP6V1E2 and ATP6V1H and ATP6V1G3 and ATP6V1B2) or (ATP6V1D and ATP6V1F and ATP6V1G2 and ATP6V1H and ATP6V1E1 and ATP6V1A and ATP6V1B2 and ATP6V1C1) or (ATP6V1D and ATP6V1F and ATP6V1G2 and ATP6V1H and ATP6V1E1 and ATP6V1C2 and ATP6V1A and ATP6V1B2) or (ATP6V1D and ATP6V1F and ATP6V1G3 and ATP6V1C2 and ATP6V1A and ATP6V1E2 and ATP6V1H and ATP6V1B2) or (ATP6V1D and ATP6V1F and ATP6V1E1 and ATP6V1C1 and ATP6V1A and ATP6V1H and ATP6V1G3 and ATP6V1B2) or (ATP6V1D and ATP6V1H and ATP6V1F and ATP6V1G3 and ATP6V1B1 and ATP6V1E2 and ATP6V1C1 and ATP6V1A) or (ATP6V1D and ATP6V1F and ATP6V1H and ATP6V1C2 and ATP6V1B1 and ATP6V1A and ATP6V1E2 and ATP6V1G1) or (ATP6V1D and ATP6V1H and ATP6V1F and ATP6V1E2 and ATP6V1G3 and ATP6V1A and ATP6V1B2 and ATP6V1C1) or (ATP6V1D and ATP6V1H and ATP6V1F and ATP6V1C2 and ATP6V1E2 and ATP6V1G3 and ATP6V1A and ATP6V1B2) or (ATP6V1D and ATP6V1F and ATP6V1B1 and ATP6V1G1 and ATP6V1H and ATP6V1E1 and ATP6V1C1 and ATP6V1A) or (ATP6V1D and ATP6V1H and ATP6V1F and ATP6V1E1 and ATP6V1C1 and ATP6V1B1 and ATP6V1A and ATP6V1G1) or (ATP6V1D and ATP6V1F and ATP6V1G2 and ATP6V1B1 and ATP6V1A and ATP6V1E2 and ATP6V1H and ATP6V1C1) or (ATP6V1D and ATP6V1F and ATP6V1H and ATP6V1G3 and ATP6V1E1 and ATP6V1C2 and ATP6V1B1 and ATP6V1A) or (ATP6V1D and ATP6V1F and ATP6V1B1 and ATP6V1G1 and ATP6V1H and ATP6V1E1 and ATP6V1A and ATP6V1C1) or (ATP6V1D and ATP6V1F and ATP6V1G1 and ATP6V1H and ATP6V1E1 and ATP6V1A and ATP6V1B2 and ATP6V1C1) or (ATP6V1D and ATP6V1F and ATP6V1E1 and ATP6V1C2 and ATP6V1B1 and ATP6V1A and ATP6V1H and ATP6V1G1) or (ATP6V1D and ATP6V1H and ATP6V1F and ATP6V1G2 and ATP6V1C2 and ATP6V1E2 and ATP6V1A and ATP6V1B2) or (ATP6V1D and ATP6V1F and ATP6V1E1 and ATP6V1C2 and ATP6V1G2 and ATP6V1B1 and ATP6V1A and ATP6V1H) or (ATP6V1D and ATP6V1F and ATP6V1B1 and ATP6V1E2 and ATP6V1G3 and ATP6V1H and ATP6V1A and ATP6V1C1) or (ATP6V1D and ATP6V1F and ATP6V1B1 and ATP6V1G3 and ATP6V1E1 and ATP6V1C1 and ATP6V1A and ATP6V1H) or (ATP6V1D and ATP6V1H and ATP6V1F and ATP6V1G3 and ATP6V1C2 and ATP6V1B1 and ATP6V1E2 and ATP6V1A) or (ATP6V1D and ATP6V1H and ATP6V1F and ATP6V1E1 and ATP6V1B1 and ATP6V1A and ATP6V1G3 and ATP6V1C1) or (ATP6V1D and ATP6V1H and ATP6V1F and ATP6V1G3 and ATP6V1E2 and ATP6V1C1 and ATP6V1A and ATP6V1B2) or (ATP6V1D and ATP6V1F and ATP6V1E1 and ATP6V1B1 and ATP6V1A and ATP6V1H and ATP6V1G1 and ATP6V1C1) or (ATP6V1D and ATP6V1F and ATP6V1G2 and ATP6V1C2 and ATP6V1B1 and ATP6V1E2 and ATP6V1H and ATP6V1A) or (ATP6V1D and ATP6V1F and ATP6V1H and ATP6V1E1 and ATP6V1C1 and ATP6V1A and ATP6V1G3 and ATP6V1B2) or (ATP6V1D and ATP6V1F and ATP6V1C2 and ATP6V1G2 and ATP6V1E2 and ATP6V1H and ATP6V1A and ATP6V1B2) or (ATP6V1D and ATP6V1F and ATP6V1G2 and ATP6V1B1 and ATP6V1E2 and ATP6V1H and ATP6V1A and ATP6V1C1) or (ATP6V1D and ATP6V1H and ATP6V1F and ATP6V1E1 and ATP6V1A and ATP6V1G1 and ATP6V1C1 and ATP6V1B2) or (ATP6V1D and ATP6V1F and ATP6V1G2 and ATP6V1B1 and ATP6V1A and ATP6V1E2 and ATP6V1H and ATP6V1C1) or (ATP6V1D and ATP6V1F and ATP6V1G2 and ATP6V1B1 and ATP6V1H and ATP6V1E1 and ATP6V1C1 and ATP6V1A) or (ATP6V1D and ATP6V1H and ATP6V1F and ATP6V1G2 and ATP6V1E1 and ATP6V1C1 and ATP6V1A and ATP6V1B2) or (ATP6V1D and ATP6V1F and ATP6V1G2 and ATP6V1H and ATP6V1E1 and ATP6V1C1 and ATP6V1A and ATP6V1B2) or (ATP6V1D and ATP6V1F and ATP6V1G3 and ATP6V1C1 and ATP6V1A and ATP6V1E2 and ATP6V1H and ATP6V1B2) or (ATP6V1D and ATP6V1H and ATP6V1F and ATP6V1G3 and ATP6V1E1 and ATP6V1A and ATP6V1C1 and ATP6V1B2) or (ATP6V1D and ATP6V1F and ATP6V1G2 and ATP6V1C2 and ATP6V1A and ATP6V1E2 and ATP6V1H and ATP6V1B2) or (ATP6V1D and ATP6V1F and ATP6V1G3 and ATP6V1E2 and ATP6V1H and ATP6V1A and ATP6V1B2 and ATP6V1C1) or (ATP6V1D and ATP6V1F and ATP6V1G2 and ATP6V1E1 and ATP6V1A and ATP6V1H and ATP6V1B2 and ATP6V1C1) or (ATP6V1D and ATP6V1F and ATP6V1G2 and ATP6V1B1 and ATP6V1E1 and ATP6V1A and ATP6V1H and ATP6V1C1) or (ATP6V1D and ATP6V1F and ATP6V1H and ATP6V1C2 and ATP6V1A and ATP6V1E2 and ATP6V1G1 and ATP6V1B2) or (ATP6V1D and ATP6V1F and ATP6V1G3 and ATP6V1C1 and ATP6V1B1 and ATP6V1A and ATP6V1E2 and ATP6V1H) or (ATP6V1D and ATP6V1H and ATP6V1F and ATP6V1G2 and ATP6V1B1 and ATP6V1E2 and ATP6V1A and ATP6V1C1) or (ATP6V1D and ATP6V1F and ATP6V1G3 and ATP6V1A and ATP6V1E2 and ATP6V1H and ATP6V1C1 and ATP6V1B2) or (ATP6V1D and ATP6V1F and ATP6V1G3 and ATP6V1E1 and ATP6V1C1 and ATP6V1B1 and ATP6V1A and ATP6V1H) or (ATP6V1D and ATP6V1H and ATP6V1F and ATP6V1G3 and ATP6V1E1 and ATP6V1C2 and ATP6V1B1 and ATP6V1A) or (ATP6V1D and ATP6V1F and ATP6V1H and ATP6V1G3 and ATP6V1E1 and ATP6V1A and ATP6V1C1 and ATP6V1B2) or (ATP6V1D and ATP6V1H and ATP6V1F and ATP6V1G2 and ATP6V1E2 and ATP6V1A and ATP6V1B2 and ATP6V1C1) or (ATP6V1D and ATP6V1F and ATP6V1H and ATP6V1B1 and ATP6V1A and ATP6V1E2 and ATP6V1G1 and ATP6V1C1) or (ATP6V1D and ATP6V1F and ATP6V1H and ATP6V1G3 and ATP6V1E1 and ATP6V1C1 and ATP6V1A and ATP6V1B2) or (ATP6V1D and ATP6V1F and ATP6V1E1 and ATP6V1C2 and ATP6V1G2 and ATP6V1A and ATP6V1H and ATP6V1B2) or (ATP6V1D and ATP6V1F and ATP6V1C1 and ATP6V1G2 and ATP6V1B1 and ATP6V1A and ATP6V1E2 and ATP6V1H) or (ATP6V1D and ATP6V1H and ATP6V1F and ATP6V1G3 and ATP6V1C2 and ATP6V1E2 and ATP6V1A and ATP6V1B2) or (ATP6V1D and ATP6V1F and ATP6V1H and ATP6V1E1 and ATP6V1C2 and ATP6V1B1 and ATP6V1A and ATP6V1G3) or (ATP6V1D and ATP6V1H and ATP6V1F and ATP6V1E1 and ATP6V1C2 and ATP6V1B1 and ATP6V1A and ATP6V1G1) or (ATP6V1D and ATP6V1F and ATP6V1C1 and ATP6V1A and ATP6V1E2 and ATP6V1H and ATP6V1G3 and ATP6V1B2) or (ATP6V1D and ATP6V1F and ATP6V1E1 and ATP6V1A and ATP6V1H and ATP6V1G1 and ATP6V1C1 and ATP6V1B2) or (ATP6V1D and ATP6V1H and ATP6V1F and ATP6V1G2 and ATP6V1E1 and ATP6V1B1 and ATP6V1A and ATP6V1C1) or (ATP6V1D and ATP6V1F and ATP6V1G2 and ATP6V1H and ATP6V1E1 and ATP6V1C2 and ATP6V1B1 and ATP6V1A) or (ATP6V1D and ATP6V1F and ATP6V1C1 and ATP6V1A and ATP6V1E2 and ATP6V1H and ATP6V1G1 and ATP6V1B2) or (ATP6V1D and ATP6V1F and ATP6V1B1 and ATP6V1A and ATP6V1E2 and ATP6V1H and ATP6V1G1 and ATP6V1C1) or (ATP6V1D and ATP6V1F and ATP6V1G2 and ATP6V1E2 and ATP6V1H and ATP6V1C1 and ATP6V1A and ATP6V1B2) or (ATP6V1D and ATP6V1H and ATP6V1F and ATP6V1E1 and ATP6V1C2 and ATP6V1G2 and ATP6V1B1 and ATP6V1A) or (ATP6V1D and ATP6V1H and ATP6V1F and ATP6V1E2 and ATP6V1G3 and ATP6V1C1 and ATP6V1A and ATP6V1B2) or (ATP6V1D and ATP6V1F and ATP6V1E1 and ATP6V1B1 and ATP6V1A and ATP6V1H and ATP6V1G3 and ATP6V1C1) or (ATP6V1D and ATP6V1H and ATP6V1F and ATP6V1C1 and ATP6V1A and ATP6V1E2 and ATP6V1G1 and ATP6V1B2) or (ATP6V1D and ATP6V1F and ATP6V1G2 and ATP6V1E1 and ATP6V1C1 and ATP6V1A and ATP6V1H and ATP6V1B2) or (ATP6V1D and ATP6V1F and ATP6V1G1 and ATP6V1H and ATP6V1E1 and ATP6V1C1 and ATP6V1A and ATP6V1B2) or (ATP6V1D and ATP6V1H and ATP6V1F and ATP6V1E1 and ATP6V1C1 and ATP6V1G2 and ATP6V1B1 and ATP6V1A) or (ATP6V1D and ATP6V1F and ATP6V1G3 and ATP6V1B1 and ATP6V1A and ATP6V1E2 and ATP6V1H and ATP6V1C1) or (ATP6V1D and ATP6V1F and ATP6V1G3 and ATP6V1E1 and ATP6V1C2 and ATP6V1A and ATP6V1H and ATP6V1B2) or (ATP6V1D and ATP6V1F and ATP6V1G2 and ATP6V1A and ATP6V1E2 and ATP6V1H and ATP6V1C1 and ATP6V1B2) or (ATP6V1D and ATP6V1F and ATP6V1G2 and ATP6V1C2 and ATP6V1E2 and ATP6V1H and ATP6V1A and ATP6V1B2) or (ATP6V1D and ATP6V1F and ATP6V1H and ATP6V1C1 and ATP6V1B1 and ATP6V1A and ATP6V1E2 and ATP6V1G1) or (ATP6V1D and ATP6V1H and ATP6V1F and ATP6V1E1 and ATP6V1C2 and ATP6V1A and ATP6V1G3 and ATP6V1B2) or (ATP6V1D and ATP6V1H and ATP6V1F and ATP6V1C2 and ATP6V1G2 and ATP6V1B1 and ATP6V1E2 and ATP6V1A) or (ATP6V1D and ATP6V1F and ATP6V1G2 and ATP6V1E1 and ATP6V1A and ATP6V1H and ATP6V1B2 and ATP6V1C1) or (ATP6V1D and ATP6V1F and ATP6V1G2 and ATP6V1C2 and ATP6V1B1 and ATP6V1A and ATP6V1E2 and ATP6V1H) or (ATP6V1D and ATP6V1F and ATP6V1H and ATP6V1E1 and ATP6V1C2 and ATP6V1A and ATP6V1G1 and ATP6V1B2) or (ATP6V1D and ATP6V1F and ATP6V1C2 and ATP6V1G2 and ATP6V1B1 and ATP6V1A and ATP6V1E2 and ATP6V1H) or (ATP6V1D and ATP6V1H and ATP6V1F and ATP6V1C2 and ATP6V1G2 and ATP6V1E2 and ATP6V1A and ATP6V1B2) or (ATP6V1D and ATP6V1F and ATP6V1B1 and ATP6V1E2 and ATP6V1G3 and ATP6V1H and ATP6V1C1 and ATP6V1A) or (ATP6V1D and ATP6V1F and ATP6V1H and ATP6V1E1 and ATP6V1C2 and ATP6V1G2 and ATP6V1A and ATP6V1B2) or (ATP6V1D and ATP6V1F and ATP6V1G2 and ATP6V1E1 and ATP6V1C2 and ATP6V1B1 and ATP6V1A and ATP6V1H) or (ATP6V1D and ATP6V1H and ATP6V1F and ATP6V1E1 and ATP6V1C1 and ATP6V1G2 and ATP6V1A and ATP6V1B2) or (ATP6V1D and ATP6V1F and ATP6V1H and ATP6V1A and ATP6V1E2 and ATP6V1G1 and ATP6V1C1 and ATP6V1B2) or (ATP6V1D and ATP6V1F and ATP6V1G2 and ATP6V1E2 and ATP6V1H and ATP6V1C1 and ATP6V1A and ATP6V1B2) or (ATP6V1D and ATP6V1F and ATP6V1G2 and ATP6V1B1 and ATP6V1E2 and ATP6V1H and ATP6V1A and ATP6V1C1) or (ATP6V1D and ATP6V1F and ATP6V1G2 and ATP6V1B1 and ATP6V1E2 and ATP6V1H and ATP6V1C1 and ATP6V1A) or (ATP6V1D and ATP6V1F and ATP6V1C1 and ATP6V1B1 and ATP6V1A and ATP6V1E2 and ATP6V1H and ATP6V1G3) or (ATP6V1D and ATP6V1F and ATP6V1G2 and ATP6V1E1 and ATP6V1C2 and ATP6V1A and ATP6V1H and ATP6V1B2) or (ATP6V1D and ATP6V1F and ATP6V1H and ATP6V1C1 and ATP6V1A and ATP6V1E2 and ATP6V1G1 and ATP6V1B2) or (ATP6V1D and ATP6V1F and ATP6V1G3 and ATP6V1C2 and ATP6V1E2 and ATP6V1H and ATP6V1A and ATP6V1B2) or (ATP6V1D and ATP6V1F and ATP6V1C1 and ATP6V1B1 and ATP6V1A and ATP6V1E2 and ATP6V1H and ATP6V1G1) or (ATP6V1D and ATP6V1F and ATP6V1E1 and ATP6V1C1 and ATP6V1B1 and ATP6V1A and ATP6V1H and ATP6V1G1) or (ATP6V1D and ATP6V1H and ATP6V1F and ATP6V1G2 and ATP6V1E1 and ATP6V1C2 and ATP6V1B1 and ATP6V1A) or (ATP6V1D and ATP6V1F and ATP6V1C2 and ATP6V1B1 and ATP6V1A and ATP6V1E2 and ATP6V1H and ATP6V1G1) or (ATP6V1D and ATP6V1F and ATP6V1G3 and ATP6V1E1 and ATP6V1C2 and ATP6V1B1 and ATP6V1A and ATP6V1H) or (ATP6V1D and ATP6V1F and ATP6V1G2 and ATP6V1B1 and ATP6V1E1 and ATP6V1A and ATP6V1H and ATP6V1C1) or (ATP6V1D and ATP6V1H and ATP6V1F and ATP6V1E1 and ATP6V1G2 and ATP6V1A and ATP6V1C1 and ATP6V1B2) or (ATP6V1D and ATP6V1H and ATP6V1F and ATP6V1B1 and ATP6V1E2 and ATP6V1G3 and ATP6V1A and ATP6V1C1) or (ATP6V1D and ATP6V1F and ATP6V1G2 and ATP6V1A and ATP6V1E2 and ATP6V1H and ATP6V1C1 and ATP6V1B2) or (ATP6V1D and ATP6V1H and ATP6V1F and ATP6V1C2 and ATP6V1B1 and ATP6V1E2 and ATP6V1G3 and ATP6V1A) or (ATP6V1D and ATP6V1H and ATP6V1F and ATP6V1G3 and ATP6V1B1 and ATP6V1E2 and ATP6V1A and ATP6V1C1) or (ATP6V1D and ATP6V1F and ATP6V1A and ATP6V1E2 and ATP6V1H and ATP6V1G3 and ATP6V1C1 and ATP6V1B2) or (ATP6V1D and ATP6V1F and ATP6V1G2 and ATP6V1C1 and ATP6V1B1 and ATP6V1A and ATP6V1E2 and ATP6V1H) or (ATP6V1D and ATP6V1H and ATP6V1F and ATP6V1E1 and ATP6V1C2 and ATP6V1B1 and ATP6V1A and ATP6V1G3) or (ATP6V1D and ATP6V1H and ATP6V1F and ATP6V1E1 and ATP6V1B1 and ATP6V1A and ATP6V1G1 and ATP6V1C1) or (ATP6V1D and ATP6V1H and ATP6V1F and ATP6V1E1 and ATP6V1A and ATP6V1G3 and ATP6V1C1 and ATP6V1B2) or (ATP6V1D and ATP6V1F and ATP6V1H and ATP6V1E1 and ATP6V1C2 and ATP6V1B1 and ATP6V1A and ATP6V1G1) or (ATP6V1D and ATP6V1F and ATP6V1B1 and ATP6V1A and ATP6V1E2 and ATP6V1H and ATP6V1G3 and ATP6V1C1) or (ATP6V1D and ATP6V1F and ATP6V1C2 and ATP6V1B1 and ATP6V1A and ATP6V1E2 and ATP6V1H and ATP6V1G3) or (ATP6V1D and ATP6V1H and ATP6V1F and ATP6V1G3 and ATP6V1E1 and ATP6V1C1 and ATP6V1B1 and ATP6V1A) or (ATP6V1D and ATP6V1F and ATP6V1G2 and ATP6V1B1 and ATP6V1E1 and ATP6V1C1 and ATP6V1A and ATP6V1H) or (ATP6V1D and ATP6V1H and ATP6V1F and ATP6V1G2 and ATP6V1E1 and ATP6V1C2 and ATP6V1A and ATP6V1B2) or (ATP6V1D and ATP6V1F and ATP6V1B1 and ATP6V1G3 and ATP6V1H and ATP6V1E1 and ATP6V1C1 and ATP6V1A)) | -
Monocyte_ACNAMlt | Monocyte_h [cytosol] + Monocyte_acnam [cytosol] ⇌ Monocyte_h [compartment l] + Monocyte_acnam [compartment l] | several | - | SLC17A5 | -
Monocyte_GLCURtly | Monocyte_h [cytosol] + Monocyte_glcur [cytosol] ⇌ Monocyte_h [compartment l] + Monocyte_glcur [compartment l] | several | - | SLC17A5 | -
Monocyte_IDOURtly | Monocyte_h [cytosol] + Monocyte_idour [cytosol] ⇌ Monocyte_h [compartment l] + Monocyte_idour [compartment l] | several | - | SLC17A5 | -
Monocyte_FUMtm | Monocyte_pi [mitochondrion] + Monocyte_fum [cytosol] ⇌ Monocyte_pi [cytosol] + Monocyte_fum [mitochondrion] | several | - | SLC25A10 | -
Monocyte_MALtm | Monocyte_pi [mitochondrion] + Monocyte_mal_L [cytosol] ⇌ Monocyte_pi [cytosol] + Monocyte_mal_L [mitochondrion] | several | - | SLC25A10 | -
Monocyte_AKGMALtm | Monocyte_akg [mitochondrion] + Monocyte_mal_L [cytosol] ⇌ Monocyte_akg [cytosol] + Monocyte_mal_L [mitochondrion] | several | - | SLC25A11 or SLC25A10 | -
Monocyte_2OXOADPTm | Monocyte_akg [mitochondrion] + Monocyte_2oxoadp [cytosol] ⇌ Monocyte_akg [cytosol] + Monocyte_2oxoadp [mitochondrion] | several | - | SLC25A21 | -
Monocyte_r1147 | Monocyte_akg [cytosol] + Monocyte_icit [mitochondrion] ⇌ Monocyte_akg [mitochondrion] + Monocyte_icit [cytosol] | several | - | SLC25A1 | -
Monocyte_r2373 | Monocyte_akg [cytosol] + Monocyte_cit [mitochondrion] ⇌ Monocyte_akg [mitochondrion] + Monocyte_cit [cytosol] | several | - | SLC25A1 | -
Monocyte_r1088 | Monocyte_h [extracellular space] + Monocyte_cit [extracellular space] ⇌ Monocyte_h [cytosol] + Monocyte_cit [cytosol] | several | - | - | -
Monocyte_4MOPt2im | Monocyte_h [cytosol] + Monocyte_4mop [cytosol] → Monocyte_h [mitochondrion] + Monocyte_4mop [mitochondrion] | several | - | - | -
Monocyte_BUTt2m | Monocyte_h [cytosol] + Monocyte_but [cytosol] ⇌ Monocyte_h [mitochondrion] + Monocyte_but [mitochondrion] | several | - | SLC16A1 | -
Monocyte_PHPYRtm | Monocyte_h [mitochondrion] + Monocyte_phpyr [mitochondrion] ⇌ Monocyte_h [cytosol] + Monocyte_phpyr [cytosol] | several | - | MPC1 and MPC2 | -
Monocyte_ACt2r | Monocyte_h [extracellular space] + Monocyte_ac [extracellular space] ⇌ Monocyte_h [cytosol] + Monocyte_ac [cytosol] | several | - | - | -
Monocyte_ACtg | Monocyte_ac [cytosol] ⇌ Monocyte_ac [Golgi apparatus] | several | - | - | -
Monocyte_r2112 | Monocyte_ac [extracellular space] + Monocyte_lac_L [cytosol] ⇌ Monocyte_ac [cytosol] + Monocyte_lac_L [extracellular space] | several | - | SLC16A1 | -
Monocyte_r2094 | Monocyte_ac [cytosol] + Monocyte_pyr [extracellular space] ⇌ Monocyte_pyr [cytosol] + Monocyte_ac [extracellular space] | several | - | SLC16A1 | -
Monocyte_PYRt2m | Monocyte_h [cytosol] + Monocyte_pyr [cytosol] → Monocyte_h [mitochondrion] + Monocyte_pyr [mitochondrion] | several | - | SLC16A1 | -
Monocyte_NADH2_u10m | 5 Monocyte_h [mitochondrion] + Monocyte_nadh [mitochondrion] + Monocyte_q10 [mitochondrion] → Monocyte_nad [mitochondrion] + Monocyte_q10h2 [mitochondrion] + 4 Monocyte_h [compartment i] | several | - | (NDUFB9 and NDUFS2 and NDUFS1 and NDUFA6 and NDUFA12 and NDUFB3 and NDUFB4 and NDUFS6 and NDUFC2 and NDUFA3 and NDUFA1 and NDUFS7 and NDUFS8 and NDUFB6 and NDUFC1 and NDUFA10 and NDUFS5 and NDUFB10 and MT-ND3 and TUSC3 and NDUFS3 and MT-ND6 and MT-ND4L and NDUFB1 and NDUFA7 and NDUFV1 and NDUFA5 and MT-ND4 and COXFA4 and NDUFA13 and NDUFB8 and NDUFA9 and NDUFA11 and NDUFB5 and NDUFS4 and NDUFB7 and MT-ND2 and NDUFA2 and NDUFA8 and NDUFB2 and MT-ND1 and NDUFV3 and NDUFAB1 and NDUFV2 and MT-ND5) or (NDUFB9 and NDUFS2 and NDUFS1 and NDUFA12 and NDUFA6 and NDUFB3 and NDUFB4 and NDUFS6 and NDUFA3 and NDUFC2 and NDUFA1 and NDUFS7 and NDUFS8 and TUSC3 and NDUFC1 and NDUFV3 and NDUFA10 and NDUFS5 and NDUFB10 and MT-ND3 and NDUFS3 and MT-ND6 and NDUFB6 and MT-ND4L and NDUFB1 and NDUFA7 and NDUFA5 and NDUFV1 and MT-ND4 and COXFA4 and NDUFA13 and NDUFB8 and NDUFA9 and NDUFA11 and NDUFB5 and NDUFS4 and MT-ND2 and NDUFB7 and NDUFA2 and NDUFA8 and NDUFB2 and NDUFAB1 and MT-ND1 and MT-ND5 and NDUFV2) or (NDUFB9 and NDUFS2 and NDUFS1 and NDUFA12 and NDUFA6 and NDUFB3 and NDUFB4 and NDUFS6 and NDUFC2 and NDUFA3 and NDUFS7 and NDUFA1 and NDUFS8 and TUSC3 and NDUFB6 and NDUFC1 and NDUFA10 and NDUFS5 and NDUFB10 and MT-ND3 and NDUFS3 and MT-ND6 and MT-ND4L and NDUFB1 and NDUFA7 and NDUFA5 and NDUFV1 and MT-ND4 and COXFA4 and NDUFA13 and NDUFB8 and NDUFA9 and NDUFB5 and NDUFA11 and NDUFS4 and MT-ND2 and NDUFB7 and NDUFA2 and NDUFA8 and NDUFB2 and NDUFV3 and NDUFAB1 and MT-ND1 and MT-ND5 and NDUFV2) or (NDUFB9 and NDUFS2 and NDUFS1 and NDUFA6 and NDUFA12 and NDUFB3 and NDUFB4 and NDUFS6 and NDUFC2 and NDUFA3 and NDUFS7 and NDUFA1 and NDUFS8 and NDUFC1 and NDUFA10 and NDUFS5 and MT-ND3 and NDUFB10 and NDUFS3 and TUSC3 and MT-ND6 and NDUFB6 and MT-ND4L and NDUFB1 and NDUFA7 and NDUFV1 and NDUFA5 and MT-ND4 and COXFA4 and NDUFA13 and NDUFB8 and NDUFA9 and NDUFB5 and NDUFA11 and NDUFS4 and NDUFB7 and MT-ND2 and NDUFA2 and NDUFA8 and NDUFB2 and NDUFAB1 and MT-ND1 and NDUFV3 and NDUFV2 and MT-ND5) or (NDUFB9 and NDUFS2 and NDUFS1 and NDUFA12 and NDUFA6 and NDUFB3 and NDUFB4 and NDUFS6 and NDUFA3 and NDUFC2 and NDUFA1 and NDUFS7 and NDUFS8 and NDUFC1 and NDUFV3 and NDUFA10 and NDUFS5 and NDUFB10 and MT-ND3 and NDUFS3 and TUSC3 and MT-ND6 and MT-ND4L and NDUFB6 and NDUFB1 and NDUFA7 and NDUFV1 and NDUFA5 and MT-ND4 and COXFA4 and NDUFA13 and NDUFB8 and NDUFA9 and NDUFA11 and NDUFB5 and NDUFS4 and NDUFB7 and MT-ND2 and NDUFA2 and NDUFA8 and NDUFB2 and NDUFAB1 and MT-ND1 and MT-ND5 and NDUFV2) or (NDUFB9 and NDUFS2 and NDUFS1 and NDUFA12 and NDUFA6 and NDUFB3 and NDUFB4 and NDUFS6 and NDUFA3 and NDUFC2 and NDUFS7 and NDUFA1 and NDUFS8 and NDUFB6 and NDUFC1 and NDUFV3 and NDUFA10 and NDUFS5 and MT-ND3 and NDUFB10 and NDUFS3 and TUSC3 and MT-ND6 and MT-ND4L and NDUFB1 and NDUFA7 and NDUFV1 and NDUFA5 and MT-ND4 and COXFA4 and NDUFA13 and NDUFB8 and NDUFA9 and NDUFA11 and NDUFB5 and NDUFS4 and NDUFB7 and MT-ND2 and NDUFA2 and NDUFA8 and NDUFB2 and MT-ND1 and NDUFAB1 and NDUFV2 and MT-ND5) or (NDUFB9 and NDUFS2 and NDUFS1 and NDUFA6 and NDUFA12 and NDUFB3 and NDUFB4 and NDUFS6 and NDUFC2 and NDUFA3 and NDUFA1 and NDUFS7 and NDUFS8 and TUSC3 and NDUFC1 and NDUFA10 and NDUFS5 and MT-ND3 and NDUFB10 and NDUFS3 and MT-ND6 and NDUFB6 and MT-ND4L and NDUFB1 and NDUFA7 and NDUFV1 and NDUFA5 and MT-ND4 and COXFA4 and NDUFA13 and NDUFB8 and NDUFA9 and NDUFB5 and NDUFA11 and NDUFS4 and NDUFB7 and MT-ND2 and NDUFA2 and NDUFA8 and NDUFB2 and MT-ND1 and NDUFV3 and NDUFAB1 and MT-ND5 and NDUFV2) or (NDUFB9 and NDUFS2 and NDUFS1 and NDUFA6 and NDUFA12 and NDUFB3 and NDUFB4 and NDUFS6 and NDUFC2 and NDUFA3 and NDUFS7 and NDUFA1 and NDUFS8 and TUSC3 and NDUFB6 and NDUFC1 and NDUFV3 and NDUFA10 and NDUFS5 and MT-ND3 and NDUFB10 and NDUFS3 and MT-ND6 and MT-ND4L and NDUFB1 and NDUFA7 and NDUFA5 and NDUFV1 and MT-ND4 and COXFA4 and NDUFA13 and NDUFB8 and NDUFA9 and NDUFB5 and NDUFA11 and NDUFS4 and NDUFB7 and MT-ND2 and NDUFA2 and NDUFA8 and NDUFB2 and NDUFAB1 and MT-ND1 and MT-ND5 and NDUFV2 and NDUFB11) | -
Monocyte_GLUt2m | Monocyte_h [cytosol] + Monocyte_glu_L [cytosol] ⇌ Monocyte_h [mitochondrion] + Monocyte_glu_L [mitochondrion] | several | - | SLC25A18 or SLC25A12 or SLC25A22 or SLC25A13 | -
Monocyte_PYRt2p | Monocyte_h [cytosol] + Monocyte_pyr [cytosol] ⇌ Monocyte_h [compartment x] + Monocyte_pyr [compartment x] | several | - | SLC16A1 or SLC16A7 | -
Monocyte_Htx | Monocyte_h [cytosol] ⇌ Monocyte_h [compartment x] | several | - | - | -
Monocyte_r2516 | Monocyte_h [compartment x] + Monocyte_lac_L [compartment x] ⇌ Monocyte_h [cytosol] + Monocyte_lac_L [cytosol] | several | - | SLC16A1 | -
Monocyte_ASPGLUm | Monocyte_h [cytosol] + Monocyte_glu_L [cytosol] + Monocyte_asp_L [mitochondrion] → Monocyte_h [mitochondrion] + Monocyte_glu_L [mitochondrion] + Monocyte_asp_L [cytosol] | several | - | SLC25A12 or SLC25A13 | -
Monocyte_ASPte | Monocyte_asp_L [extracellular space] ⇌ Monocyte_asp_L [cytosol] | several | - | - | -
Monocyte_D_LACt2 | Monocyte_h [extracellular space] + Monocyte_lac_D [extracellular space] ⇌ Monocyte_h [cytosol] + Monocyte_lac_D [cytosol] | several | - | SLC16A7 or SLC16A8 or SLC16A1 or SLC16A3 | -
Monocyte_HIStN1 | Monocyte_h [cytosol] + 2 Monocyte_na1 [extracellular space] + Monocyte_his_L [extracellular space] ⇌ Monocyte_h [extracellular space] + 2 Monocyte_na1 [cytosol] + Monocyte_his_L [cytosol] | several | - | SLC38A3 | -
Monocyte_SERtN1 | Monocyte_h [cytosol] + 2 Monocyte_na1 [extracellular space] + Monocyte_ser_L [extracellular space] ⇌ Monocyte_h [extracellular space] + 2 Monocyte_na1 [cytosol] + Monocyte_ser_L [cytosol] | several | - | SLC38A5 | -
Monocyte_r2073 | Monocyte_h [extracellular space] + Monocyte_zn2 [extracellular space] → Monocyte_h [cytosol] + Monocyte_zn2 [cytosol] | several | - | SLC11A1 | -
Monocyte_Htg | Monocyte_h [Golgi apparatus] ⇌ Monocyte_h [cytosol] | several | - | - | -
Monocyte_THD1m | Monocyte_nadp [mitochondrion] + Monocyte_h [cytosol] + Monocyte_nadh [mitochondrion] → Monocyte_h [mitochondrion] + Monocyte_nadph [mitochondrion] + Monocyte_nad [mitochondrion] | several | - | NNT or NNT | -
Monocyte_r1155 | Monocyte_h [cytosol] + Monocyte_2obut [cytosol] → Monocyte_h [mitochondrion] + Monocyte_2obut [mitochondrion] | several | - | SLC16A7 or SLC16A1 | -
Monocyte_r1454 | Monocyte_h [cytosol] + Monocyte_2obut [mitochondrion] → Monocyte_h [mitochondrion] + Monocyte_2obut [cytosol] | several | - | SLC16A7 or SLC16A1 | -
Monocyte_r1455 | Monocyte_h [cytosol] + Monocyte_phe_L [cytosol] → Monocyte_h [mitochondrion] + Monocyte_phe_L [mitochondrion] | several | - | - | -
Monocyte_KHte | Monocyte_h [cytosol] + Monocyte_k [extracellular space] ⇌ Monocyte_h [extracellular space] + Monocyte_k [cytosol] | several | - | - | -
Monocyte_DOPAENT4tc | Monocyte_h [extracellular space] + Monocyte_dopa [extracellular space] ⇌ Monocyte_h [cytosol] + Monocyte_dopa [cytosol] | several | - | SLC29A4 | -
Monocyte_r2312 | Monocyte_hco3 [cytosol] + Monocyte_gthrd [cytosol] + Monocyte_dopa [extracellular space] ⇌ Monocyte_hco3 [extracellular space] + Monocyte_dopa [cytosol] + Monocyte_gthrd [extracellular space] | several | - | SLCO1A2 | -
Monocyte_r2197 | Monocyte_hco3 [cytosol] + Monocyte_gthrd [cytosol] + Monocyte_prostge2 [extracellular space] ⇌ Monocyte_hco3 [extracellular space] + Monocyte_prostge2 [cytosol] + Monocyte_gthrd [extracellular space] | several | - | SLCO1A2 | -
Monocyte_r2314 | Monocyte_hco3 [cytosol] + Monocyte_gthrd [cytosol] + Monocyte_leuktrD4 [extracellular space] ⇌ Monocyte_hco3 [extracellular space] + Monocyte_gthrd [extracellular space] + Monocyte_leuktrD4 [cytosol] | several | - | SLCO2A1 | -
Monocyte_r2316 | Monocyte_hco3 [cytosol] + Monocyte_gthrd [cytosol] + Monocyte_leuktrA4 [extracellular space] ⇌ Monocyte_hco3 [extracellular space] + Monocyte_leuktrA4 [cytosol] + Monocyte_gthrd [extracellular space] | several | - | SLCO2A1 | -
Monocyte_r2317 | Monocyte_hco3 [cytosol] + Monocyte_gthrd [cytosol] + Monocyte_leuktrB4 [extracellular space] ⇌ Monocyte_hco3 [extracellular space] + Monocyte_gthrd [extracellular space] + Monocyte_leuktrB4 [cytosol] | several | - | SLCO2A1 | -
Monocyte_r2326 | Monocyte_hco3 [cytosol] + Monocyte_gthrd [cytosol] + Monocyte_prostgd2 [extracellular space] ⇌ Monocyte_hco3 [extracellular space] + Monocyte_gthrd [extracellular space] + Monocyte_prostgd2 [cytosol] | several | - | SLCO2A1 | -
Monocyte_r2334 | Monocyte_hco3 [cytosol] + Monocyte_gthrd [cytosol] + Monocyte_prostgh2 [extracellular space] ⇌ Monocyte_hco3 [extracellular space] + Monocyte_gthrd [extracellular space] + Monocyte_prostgh2 [cytosol] | several | - | SLCO2A1 | -
Monocyte_HCO3_CLt | Monocyte_hco3 [extracellular space] + Monocyte_cl [cytosol] ⇌ Monocyte_hco3 [cytosol] + Monocyte_cl [extracellular space] | several | - | SLC4A2 or SLC4A9 or SLC4A1 or SLC4A3 or SLC4A3 | -
Monocyte_CLOHtex2 | Monocyte_h2o [cytosol] + 2 Monocyte_cl [extracellular space] → Monocyte_h2o [extracellular space] + 2 Monocyte_cl [cytosol] | several | - | SLC26A6 or SLC26A6 or SLC26A6 | -
Monocyte_KCC2t | Monocyte_nh4 [extracellular space] + Monocyte_cl [extracellular space] ⇌ Monocyte_nh4 [cytosol] + Monocyte_cl [cytosol] | several | - | SLC12A4 or SLC12A7 or SLC12A6 | -
Monocyte_SO4CLtex2 | Monocyte_cl [cytosol] + 2 Monocyte_so4 [extracellular space] → Monocyte_cl [extracellular space] + 2 Monocyte_so4 [cytosol] | several | - | SLC26A6 or SLC26A6 or SLC26A6 | -
Monocyte_BALABETAtc | 2 Monocyte_na1 [extracellular space] + Monocyte_ala_B [extracellular space] + Monocyte_cl [extracellular space] → 2 Monocyte_na1 [cytosol] + Monocyte_ala_B [cytosol] + Monocyte_cl [cytosol] | several | - | SLC6A6 | -
Monocyte_r0899 | Monocyte_ala_B [cytosol] ⇌ Monocyte_ala_B [extracellular space] | several | - | - | -
Monocyte_FATP4t | Monocyte_na1 [cytosol] + Monocyte_arach [cytosol] ⇌ Monocyte_na1 [extracellular space] + Monocyte_arach [extracellular space] | several | - | SLC27A5 | -
Monocyte_ARGt4 | Monocyte_na1 [extracellular space] + Monocyte_arg_L [extracellular space] → Monocyte_na1 [cytosol] + Monocyte_arg_L [cytosol] | several | - | SLC6A14 | -
Monocyte_ARGtD | Monocyte_arg_L [extracellular space] ⇌ Monocyte_arg_L [cytosol] | several | - | SLC7A1 or SLC7A2 or SLC7A3 | -
Monocyte_FATP5t | Monocyte_na1 [cytosol] + Monocyte_arachd [cytosol] ⇌ Monocyte_na1 [extracellular space] + Monocyte_arachd [extracellular space] | several | - | SLC27A5 | -
Monocyte_ARACHDt2 | Monocyte_arachd [extracellular space] ⇌ Monocyte_arachd [cytosol] | several | - | SLC27A5 | -
Monocyte_r2497 | Monocyte_h2o [cytosol] + Monocyte_atp [cytosol] + Monocyte_arachd [cytosol] → Monocyte_h [cytosol] + Monocyte_adp [cytosol] + Monocyte_pi [cytosol] + Monocyte_arachd [compartment x] | several | - | ABCD1 | -
Monocyte_5AOPt | 2 Monocyte_h [cytosol] + Monocyte_5aop [cytosol] ⇌ 2 Monocyte_h [extracellular space] + Monocyte_5aop [extracellular space] | several | - | - | -
Monocyte_5AOPt2 | Monocyte_h [extracellular space] + Monocyte_5aop [extracellular space] → Monocyte_h [cytosol] + Monocyte_5aop [cytosol] | several | - | - | -
Monocyte_L_LACt2r | Monocyte_h [extracellular space] + Monocyte_lac_L [extracellular space] ⇌ Monocyte_h [cytosol] + Monocyte_lac_L [cytosol] | several | - | SLC16A7 or SLC16A8 or SLC16A1 or SLC16A3 or BSG | -
Monocyte_PIt6b | Monocyte_h [extracellular space] + Monocyte_pi [extracellular space] ⇌ Monocyte_h [cytosol] + Monocyte_pi [cytosol] | several | - | - | -
Monocyte_PYRt2r | Monocyte_h [extracellular space] + Monocyte_pyr [extracellular space] ⇌ Monocyte_h [cytosol] + Monocyte_pyr [cytosol] | several | - | SLC16A3 or SLC16A7 or SLC16A1 | -
Monocyte_TYMte2 | Monocyte_h [cytosol] + Monocyte_tym [cytosol] ⇌ Monocyte_h [extracellular space] + Monocyte_tym [extracellular space] | several | - | SLC29A4 | -
Monocyte_EX_h(e)_[bc] | Monocyte_h [extracellular space] ⇌ H+ [bc] | several | - | - | -
Monocyte_GALt2_2 | 2 Monocyte_h [extracellular space] + Monocyte_gal [extracellular space] ⇌ 2 Monocyte_h [cytosol] + Monocyte_gal [cytosol] | several | - | SLC5A1 | -
Monocyte_GALt1r | Monocyte_gal [extracellular space] ⇌ Monocyte_gal [cytosol] | several | - | SLC2A8 or SLC2A1 or SLC2A3 or SLC2A2 or SLC2A10 | -
Monocyte_FOLTle | Monocyte_h [extracellular space] + Monocyte_fol [extracellular space] ⇌ Monocyte_h [cytosol] + Monocyte_fol [cytosol] | several | - | SLC46A1 | -
Monocyte_FOLOAT1tc | Monocyte_akg [cytosol] + Monocyte_na1 [extracellular space] + Monocyte_fol [extracellular space] ⇌ Monocyte_na1 [cytosol] + Monocyte_akg [extracellular space] + Monocyte_fol [cytosol] | several | - | SLC22A6 | -
Monocyte_r2105 | Monocyte_akg [extracellular space] + Monocyte_lac_L [cytosol] ⇌ Monocyte_akg [cytosol] + Monocyte_lac_L [extracellular space] | several | - | SLC16A1 | -
Monocyte_KYNATEtr | Monocyte_akg [cytosol] + Monocyte_kynate [extracellular space] ⇌ Monocyte_akg [extracellular space] + Monocyte_kynate [cytosol] | several | - | SLC22A6 or SLC22A8 | -
Monocyte_2OXOADPt | Monocyte_2oxoadp [cytosol] + Monocyte_akg [extracellular space] ⇌ Monocyte_akg [cytosol] + Monocyte_2oxoadp [extracellular space] | several | - | - | -
Monocyte_r2106 | Monocyte_akg [extracellular space] + Monocyte_but [cytosol] ⇌ Monocyte_akg [cytosol] + Monocyte_but [extracellular space] | several | - | SLC16A1 | -
Monocyte_r2098 | Monocyte_but [cytosol] + Monocyte_pyr [extracellular space] ⇌ Monocyte_pyr [cytosol] + Monocyte_but [extracellular space] | several | - | SLC16A1 | -
Monocyte_HMR_0155 | Monocyte_but [extracellular space] ⇌ Monocyte_but [cytosol] | several | - | SLC27A6 or FABP3 or SLC27A1 or CD36 or SLC27A3 or FABP2 or FABP1 or FABP7 or FABP5 or SLC27A4 or FABP6 or FABP4 or FABP12 or FABP9 | -
Monocyte_r2099 | Monocyte_retn [cytosol] + Monocyte_pyr [extracellular space] ⇌ Monocyte_pyr [cytosol] + Monocyte_retn [extracellular space] | several | - | SLC16A1 | -
Monocyte_PYRSMCT1 | Monocyte_na1 [extracellular space] + Monocyte_pyr [extracellular space] ⇌ Monocyte_pyr [cytosol] + Monocyte_na1 [cytosol] | several | - | SLC5A8 | -
Monocyte_FATP8t | Monocyte_na1 [cytosol] + Monocyte_lgnc [cytosol] ⇌ Monocyte_na1 [extracellular space] + Monocyte_lgnc [extracellular space] | several | - | SLC27A5 or SLC27A2 | -
Monocyte_LGNCt | Monocyte_lgnc [extracellular space] ⇌ Monocyte_lgnc [cytosol] | several | - | SLC27A2 | -
Monocyte_CYSGLNNaEx | Monocyte_na1 [extracellular space] + Monocyte_cys_L [extracellular space] + Monocyte_gln_L [cytosol] → Monocyte_na1 [cytosol] + Monocyte_cys_L [cytosol] + Monocyte_gln_L [extracellular space] | several | - | SLC1A5 | -
Monocyte_CYStec | Monocyte_cys_L [extracellular space] ⇌ Monocyte_cys_L [cytosol] | several | - | SLC43A2 | -
Monocyte_SERDGLNexR | Monocyte_gln_L [cytosol] + Monocyte_ser_D [extracellular space] ⇌ Monocyte_gln_L [extracellular space] + Monocyte_ser_D [cytosol] | several | - | SLC7A10 and SLC3A2 | -
Monocyte_r2525 | Monocyte_gln_L [extracellular space] ⇌ Monocyte_gln_L [cytosol] | several | - | SLC43A1 | -
Monocyte_NCKt | 4 Monocyte_na1 [cytosol] + Monocyte_k [extracellular space] + Monocyte_ca2 [extracellular space] ⇌ 4 Monocyte_na1 [extracellular space] + Monocyte_k [cytosol] + Monocyte_ca2 [cytosol] | several | - | SLC24A4 or SLC24A3 or SLC24A1 or SLC24A4 or SLC24A2 or SLC24A4 | -
Monocyte_CAATPS | Monocyte_h2o [cytosol] + Monocyte_atp [cytosol] + Monocyte_ca2 [cytosol] → Monocyte_adp [cytosol] + Monocyte_pi [cytosol] + Monocyte_h [extracellular space] + Monocyte_ca2 [extracellular space] | several | - | ATP2B3 or ATP2B2 or ATP2B1 or ATP2B4 | -
Monocyte_GLYt2r | Monocyte_h [extracellular space] + Monocyte_gly [extracellular space] ⇌ Monocyte_h [cytosol] + Monocyte_gly [cytosol] | several | - | SLC36A2 or SLC36A1 | -

Subsystem: Transport